Pathway: Mismatch repair - Escherichia coli W
KEGG pathway elw03430
Organism: Escherichia coli W (Prokaryotes > Bacteria > Enterobacteria > Escherichia)
Projected from a reference pathway through KEGG orthologs, so not all of it need apply to this organism.
Class: Genetic Information Processing > Replication and repair

Genes:
- mutS (ECW_m2935): methyl-directed mismatch repair protein [K03555]
- mutL (ECW_m4532): methyl-directed mismatch repair protein [K03572]
- mutH (ECW_m3074): methyl-directed mismatch repair protein [K03573]
- uvrD (ECW_m4114): DNA-dependent ATPase I and helicase II [K03657; EC 5.6.2.4]
- ECW_m3937: hypothetical protein [K03657; EC 5.6.2.4]
- sbcB (ECW_m2170): exonuclease I [K01141; EC 3.1.11.1]
- xseA (ECW_m2733): exonuclease VII, large subunit [K03601; EC 3.1.11.6]
- xseB (ECW_m0491): exonuclease VII small subunit [K03602; EC 3.1.11.6]
- exoX (ECW_m2017): DNA exonuclease X [K10857; EC 3.1.11.-]
- recJ (ECW_m3145): ssDNA exonuclease, 5' --3'-specific [K07462; EC 3.1.-.-]
- ssb (ECW_P1m0001): single-stranded DNA-binding protein [K03111]
- ECW_m2583: putative single-stranded DNA binding protein [K03111]
- ssb (ECW_m4424): single-stranded DNA-binding protein [K03111]
- dnaE (ECW_m0180): DNA polymerase III alpha subunit [K02337; EC 2.7.7.7]
- dnaN (ECW_m4000): DNA polymerase III, beta subunit [K02338; EC 2.7.7.7]
- dnaX (ECW_m0542): DNA polymerase III/DNA elongation factor III, tau and gamma subunits [K02343; EC 2.7.7.7]
- holA (ECW_m0694): DNA polymerase III, delta subunit [K02340; EC 2.7.7.7]
- holB (ECW_m1207): DNA polymerase III, delta prime subunit [K02341; EC 2.7.7.7]
- dnaQ (ECW_m0212): DNA polymerase III, epsilon subunit [K02342; EC 2.7.7.7]
- holE (ECW_m2015): DNA polymerase III, theta subunit [K02345; EC 2.7.7.7]
- holC (ECW_m4619): DNA polymerase III, chi subunit [K02339; EC 2.7.7.7]
- holD (ECW_m4733): DNA polymerase III, psi subunit [K02344; EC 2.7.7.7]
- ligA (ECW_m2640): DNA ligase, NAD(+)-dependent [K01972; EC 6.5.1.2]
- ligB (ECW_m3923): DNA ligase, NAD(+)-dependent [K01972; EC 6.5.1.2]
- ECW_m0915: DNA adenine methylase [K06223; EC 2.1.1.72]
- dam (ECW_m3642): DNA adenine methylase [K06223; EC 2.1.1.72]
